De Novo Triacylglycerol Biosynthesis TG(21:0/i-17:0/a-15:0) (PW143536)

Organism: Mus musculus
Category: Metabolic
Propagated by homology from PW036723

Reactions among these elements:
1. Dihydroxyacetone phosphate + NADH => Glycerol 3-phosphate + NAD; catalyst: Glycerol-3-phosphate dehydrogenase [NAD(+)], cytoplasmic (Gpd1)
2. Heneicosanoyl-CoA + Glycerol 3-phosphate => Coenzyme A + LysoPA(21:0/0:0); catalyst: Glycerol-3-phosphate acyltransferase (Gpam)
3. LysoPA(21:0/0:0) + Isoheptadecanoyl-CoA => Coenzyme A + PA(21:0/i-17:0); catalyst: 1-Acyl-sn-glycerol-3-phosphate acyltransferase (Agpat2)
4. PA(21:0/i-17:0) + Water => DG(21:0/i-17:0/0:0) + Phosphate; catalyst: Phosphatidate phosphatase (Lpin1)
5. DG(21:0/i-17:0/0:0) + Anteisopentadecanoyl-CoA => TG(21:0/i-17:0/a-15:0) + Coenzyme A; catalyst: Diacylglycerol O-acyltransferase

Proteins:
Glycerol-3-phosphate dehydrogenase [NAD(+)], cytoplasmic (Gpd1, P13707); Glycerol-3-phosphate dehydrogenase [NAD(+)], cytoplasmic (Gpd1, Q5DTS5); Glycerol-3-phosphate acyltransferase; 1-acyl-sn-glycerol-3-phosphate acyltransferase

Genes in the diagram:
Gpam, Agpat1, Lpin1, Dgat1

Metabolites:
Anteisopentadecanoyl-CoA; Coenzyme A; DG(21:0/i-17:0/0:0); Dihydroxyacetone phosphate; Glycerol 3-phosphate; Heneicosanoyl-CoA; Hydrogen Ion; Isoheptadecanoyl-CoA; LysoPA(21:0/0:0); NAD; NADH; PA(21:0/i-17:0); Phosphate; TG(21:0/i-17:0/a-15:0); Water

Description:
A triglyceride (TG, triacylglycerol, TAG, or triacylglyceride) is an ester derived from glycerol and three fatty acids. Triglycerides are the main constituents of body fat in humans and other animals, as well as vegetable fat. They are also present in the blood to enable the bidirectional transference of adipose fat and blood glucose from the liver, and are a major component of human skin oils. (Wikipedia) De novo biosynthesis of triglycerides is also known as the phosphatidic acid pathway, and it is mainly associated with the liver and adipose tissue. All membrane-localized enzymes are coloured dark green in the image. First, dihydroxyacetone phosphate (or glycerone phosphate) from glycolysis is used by the cytosolic enzyme glycerol-3-phosphate dehydrogenase [NAD(+)] to synthesize sn-glycerol 3-phosphate. Second, the mitochondrial outer membrane enzyme glycerol-3-phosphate acyltransferase esterifies an acyl-group to the sn-1 position of sn-glycerol 3-phosphate to form 1-acyl-sn-glycerol 3-phosphate (lysophosphatidic acid or LPA). The next three steps are localized to the endoplasmic reticulum membrane. The enzyme 1-acyl-sn-glycerol-3-phosphate acyltransferase converts LPA into phosphatidic acid (1,2-diacyl-sn-glycerol 3-phosphate) by esterifying an acyl-group to the sn-2 position of the glycerol backbone. Next, magnesium-dependent phosphatidate phosphatase catalyzes the conversion of phosphatidic acid into diacylglycerol. Last, the enzyme diacylglycerol O-acyltransferase synthesizes triacylglycerol from diacylglycerol and a fatty acyl-CoA.